Primary amine metabolism in Escherichia coli 2785200
Subsystem of AGORA2 Escherichia coli 2785200, a genome-scale metabolic model of Escherichia coli 2785200, version 2.01. It holds 3 reactions and 3 genes.

1. Octopamine hydro-lyase (deaminating)
   p-Hydroxyphenylethanolamine <-> (4-hydroxyphenyl)acetaldehyde + Ammonium  (cytosol)
   Genes: WP_001723731.1 or EC2785200_RS14230

2. NADH:trimethylamine-N-oxide oxidoreductase, irreversible
   FAD + H2O + trimethylamine -> FADH2 + H+ + Trimethylamine N-oxide  (cytosol)
   Genes: EC2785200_RS07705

3. NADH:trimethylamine-N-oxide oxidorductase, irreversible
   2 H+ + NADH + Trimethylamine N-oxide -> H2O + NAD+ + trimethylamine  (cytosol)
   Genes: EC2785200_RS07705